AGORA2 Lactobacillus plantarum UCMA 3037: Squalene and cholesterol synthesis
Organism: Lactobacillus plantarum UCMA 3037
7 reactions and 16 genes.
Reactions are grouped by the subsystem they have in other AGORA2 strains.

1. (2E,6E)-farnesyl-diphosphate diphosphate-lyase(alpha-farnesene-forming)
   Farnesyl diphosphate <-> alpha-Farnesene + Diphosphate  (cytoplasm)
   Genes: WP_003640721.1 or H073_RS09640

2. Hydroxymethylglutaryl CoA reductase (ir), EC 1.1.1.88
   2 H+ + Hydroxymethylglutaryl-CoA + 2 NADH -> CoA + (R)-mevalonate + 2 NAD+  (cytoplasm)
   Genes: H073_RS13635
   MetaNetX MNXR14942

3. Mevalonate Kinase (ATP) Cytosol
   ATP + (R)-mevalonate -> (R)-5-phosphonatomevalonate(3-) + ADP + H+  (cytoplasm)
   Genes: H073_RS02130 or mvk [WP_003640469.1] or WP_003645315.1 or H073_RS12610 or C7M33_RS07090 [WP_003641780.1] or H073_RS04040
   MetaNetX MNXR3507

4. Phosphomevalonate Kinase, Cytosol
   (R)-5-phosphonatomevalonate(3-) + ATP -> (R)-5-Diphosphomevalonate + ADP  (cytoplasm)
   Genes: H073_RS02140 or WP_003645088.1
   MetaNetX MNXR69766

5. Diphosphomevalonate Decarboxylase, Cytosol
   (R)-5-Diphosphomevalonate + ATP -> ADP + CO2 + Isopentenyl diphosphate + phosphate  (cytoplasm)
   Genes: H073_RS02135 or WP_033099041.1
   MetaNetX MNXR68753

6. Isopentenyl-Diphosphate D-Isomerase, EC 5.3.3.2
   Isopentenyl diphosphate <-> Dimethylallyl diphosphate  (cytoplasm)
   Genes: H073_RS02145
   Rhea 23287; KEGG R01123; MetaNetX MNXR100796

7. Hydroxymethylglutaryl CoA synthase, EC 2.3.3.10
   CoA + H+ + Hydroxymethylglutaryl-CoA <-> Acetoacetyl-CoA + Acetyl-CoA + H2O  (cytoplasm)
   Genes: H073_RS06775 or WP_003645632.1
   MetaNetX MNXR100660

Genes: H073_RS02135, WP_033099041.1, WP_003640721.1, H073_RS09640, H073_RS13635, H073_RS06775, WP_003645632.1, H073_RS02145, H073_RS02130, mvk, WP_003645315.1, H073_RS12610, C7M33_RS07090, H073_RS04040, H073_RS02140, WP_003645088.1